Glutathione metabolism in Lactobacillus fermentum (strain CECT 5716)
Subsystem of Path2Models BMID000000142065, a genome-scale metabolic model of Lactobacillus fermentum (strain CECT 5716). It holds 7 reactions and 8 genes.
The model assigns no subsystems; reactions are grouped by the KEGG pathway of their KEGG reaction, so a group may be only a fragment of its pathway. Arrows are two-way because the pipeline did not curate directions.

1. 6-phospho-D-gluconate:NADP+ 2-oxidoreductase (decarboxylating) (MNXR2793_i), EC 1.1.1.-, 1.1.1.44
   CO(2) + D-ribulose 5-phosphate(2-) + NADPH <-> 6-phosphonatooxy-D-gluconate + NADP(+)  (intracellular)
   Genes: LC40_1122

2. D-glucose-6-phosphate:NADP+ 1-oxidoreductase (MNXR2456_i), EC 1.1.1.49
   H(+) + 6-O-phosphono-D-glucono-1,5-lactone + NADPH <-> NADP(+) + beta-D-glucose 6-phosphate(2-)  (intracellular)
   Genes: LC40_1121

3. Isocitrate:NADP+ oxidoreductase (decarboxylating) (MNXR31729_i), EC 1.1.1.42
   CO(2) + 2-oxoglutarate + NADPH <-> NADP(+) + isocitrate(3-)  (intracellular)
   Genes: LC40_0614

4. glutathione:NADP+ oxidoreductase (MNXR2826_i), EC 1.6.4.2, 1.8.1.7
   H(+) + glutathione disulfide(2-) + NADPH <-> NADP(+) + 2 glutathione  (intracellular)
   Genes: LC40_1022

5. R04951 (MNXR15854_i), EC 3.4.11.1, 3.4.11.2, 3.4.11.23, 3.4.13.-
   H2O + R-S-Cysteinylglycine <-> S-alkyl-L-cysteine + glycine  (intracellular)
   Genes: LC40_0125

6. L-cysteinylglycine dipeptidase (MNXR718_i), EC 3.4.11.1, 3.4.11.2, 3.4.11.23, 3.4.13.-, 3.4.13.18, 3.4.13.3
   H2O + L-cysteinylglycine <-> glycine + L-cysteine zwitterion  (intracellular)
   Genes: LC40_0125

7. L-glutamate:L-cysteine gamma-ligase (ADP-forming) (MNXR32879_i), EC 6.3.2.2
   H(+) + L-gamma-glutamyl-L-cysteinate(1-) + ADP + phosphate <-> ATP + L-cysteine zwitterion + L-glutamate  (intracellular)
   Genes: LC40_0421 or LC40_0686 or LC40_0924